AGORA2 Enterococcus faecalis TX1346: Pyrimidine synthesis
Organism: Enterococcus faecalis TX1346
22 reactions and 18 genes.

1. Carbamoyl-Phosphate Synthase (Glutamine-Hydrolysing) (CBPS), EC 6.3.5.5
   2 ATP + L-glutamine + Water + Bicarbonate -> 2 ADP + Carbamoyl phosphate + L-glutamate + 2 proton + hydrogenphosphate  (cytosol)
   Genes: 749516.3.2427_4.peg or 749516.3.2428_1.peg

2. aspartate carbamoyltransferase (ASPCT), EC 2.1.3.2
   L-aspartate + Carbamoyl phosphate -> N-Carbamoyl-L-aspartate + proton + hydrogenphosphate  (cytosol)
   Genes: 749516.3.2425_5.peg

3. Dihydroorotase (DHORTS), EC 3.5.2.3
   (S)-dihydroorotate + Water <-> N-Carbamoyl-L-aspartate + proton  (cytosol)
   Genes: 749516.3.2426_6.peg

4. CTP Synthase (Glutamine) (CTPS2), EC 6.3.4.2
   ATP + L-glutamine + Water + UTP -> ADP + CTP + L-glutamate + 2 proton + hydrogenphosphate  (cytosol)
   Genes: 749516.3.347_19.peg

5. Fumarate dependent DHORD (DHORDfum), EC 1.3.98.1
   (S)-dihydroorotate + Fumarate -> Orotate + Succinate  (cytosol)
   Genes: 749516.3.2293_9.peg or 749516.3.2369_8.peg

6. Orotidine-5-phosphate pyrophosphate phosphoribosyltransferase (OROTPT), EC 2.4.2.10
   Orotate + 5-Phospho-alpha-D-ribose 1-diphosphate -> Orotidine 5-phosphate + Diphosphate  (cytosol)
   Genes: 749516.3.2432_13.peg

7. Orotidine-5-Phosphate Decarboxylase (OMPDC), EC 4.1.1.23
   proton + Orotidine 5-phosphate -> Carbon dioxide + UMP  (cytosol)
   Genes: 749516.3.2431_14.peg

8. Uridine Kinase (ATP:Uridine) (URIK1), EC 2.7.1.213, 2.7.1.48
   ATP + Uridine -> ADP + proton + UMP  (cytosol)
   Genes: HMPREF9519_RS14340 or WP_002355702.1

9. cytidine kinase (dCTP:Cytidine) (URIK10), EC 2.7.1.48
   Cytidine + dCTP -> CMP + dCDP + proton  (cytosol)
   Genes: HMPREF9519_RS14340

10. cytidine kinase (dUTP:Cytidine) (URIK11), EC 2.7.1.48
   Cytidine + dUTP -> CMP + dUDP + proton  (cytosol)
   Genes: HMPREF9519_RS14340

11. cytidine kinase (dATP:Cytidine) (URIK12), EC 2.7.1.48
   Cytidine + dATP -> CMP + dADP + proton  (cytosol)
   Genes: HMPREF9519_RS14340

12. cytidine kinase (dGTP:Cytidine) (URIK13), EC 2.7.1.48
   Cytidine + dGTP -> CMP + dGDP + proton  (cytosol)
   Genes: HMPREF9519_RS14340

13. cytidine kinase (dTTP:Cytidine) (URIK14), EC 2.7.1.48
   Cytidine + dTTP -> CMP + dTDP + proton  (cytosol)
   Genes: HMPREF9519_RS14340

14. uridine kinase (GTP:Uridine) (URIK2), EC 2.7.1.48
   GTP + Uridine -> GDP + proton + UMP  (cytosol)
   Genes: HMPREF9519_RS14340 or WP_002355702.1

15. uridine kinase (ITP:Uridine) (URIK3), EC 2.7.1.48
   ITP(3-) + Uridine -> proton + IDP(3-) + UMP  (cytosol)
   Genes: HMPREF9519_RS14340 or WP_002355702.1

16. uridine kinase (UTP:Uridine) (URIK4), EC 2.7.1.48
   Uridine + UTP -> proton + UDP + UMP  (cytosol)
   Genes: HMPREF9519_RS14340

17. uridine kinase (dCTP:Uridine) (URIK5), EC 2.7.1.48
   dCTP + Uridine -> dCDP + proton + UMP  (cytosol)
   Genes: HMPREF9519_RS14340

18. uridine kinase (dUTP:Uridine) (URIK6), EC 2.7.1.48
   dUTP + Uridine -> dUDP + proton + UMP  (cytosol)
   Genes: HMPREF9519_RS14340

19. uridine kinase (dATP:Uridine) (URIK7), EC 2.7.1.48
   dATP + Uridine -> dADP + proton + UMP  (cytosol)
   Genes: HMPREF9519_RS14340

20. uridine kinase (dGTP:Uridine) (URIK8), EC 2.7.1.48
   dGTP + Uridine -> dGDP + proton + UMP  (cytosol)
   Genes: HMPREF9519_RS14340

21. uridine kinase (dTTP:Uridine) (URIK9), EC 2.7.1.48
   dTTP + Uridine -> dTDP + proton + UMP  (cytosol)
   Genes: HMPREF9519_RS14340

22. yUMP synthetase (YUMPS), EC 4.2.1.70
   alpha-D-Ribose 5-phosphate + uracil <-> Water + Pseudouridine 5-phosphate  (cytosol)
   Genes: (HMPREF9519_RS05975 and (HMPREF9519_RS14535 or HMPREF9519_RS0103210)) or (HMPREF9519_RS15670 and unknown gene and HMPREF9519_RS08300 and unknown genes and (WP_002396362.1 or HMPREF9519_RS16555))

Genes: 749516.3.2425_5.peg, 749516.3.2427_4.peg, 749516.3.2428_1.peg, 749516.3.347_19.peg, 749516.3.2293_9.peg, 749516.3.2369_8.peg, 749516.3.2426_6.peg, 749516.3.2431_14.peg, 749516.3.2432_13.peg, HMPREF9519_RS14340, WP_002355702.1, HMPREF9519_RS05975, HMPREF9519_RS14535, HMPREF9519_RS0103210, HMPREF9519_RS15670, HMPREF9519_RS08300, WP_002396362.1, HMPREF9519_RS16555